One subsystem of RAW264_7_finalmodel (mabouelkheirdepauw/modelwithlactateandacetate), a genome-scale metabolic model of Mus musculus: 15 reactions and 11 genes.

1. Sphingoid base-phosphate phosphatase (sphinganine 1-phosphatase), endoplasmic reticulum, EC 3.1.3.4
   H2O + Sphingosine 1-phosphate → Phosphate + Sphingosine  (endoplasmic_reticulum)
   Genes: Sgpp1

2. Serine C palmitoyltransferase, EC 2.3.1.50
   H+ + Palmitoyl-CoA (n-C16:0CoA) + L-Serine → 3-Dehydrosphinganine + CO2 + CoA  (cytoplasm)
   Genes: Sptlc1 and Sptlc2

3. 3 Dehydrosphinganine reductase, EC 1.1.1.102
   3-Dehydrosphinganine + H+ + NADPH → NADP+ + Sphinganine  (cytoplasm)
   Genes: Kdsr

4. Dihydrosphingosine N-acyltransferase
   R total Coenzyme A + Sphinganine → CoA + dihydroceramide (homo sapiens) + H+  (cytoplasm)

5. Dihydroceramide desaturase
   dihydroceramide (homo sapiens) + NADP+ → ceramide (homo sapiens) + H+ + NADPH  (cytoplasm)
   Genes: (Degs1) or (Degs1)

6. Ceramide kinase
   ATP + ceramide (homo sapiens) → ADP + Ceramide 1-phosphate + H+  (cytoplasm)
   Genes: (Cerk) or (Cerk)

7. Sphingomyelin synthase (homo sapiens)
   ceramide (homo sapiens) + Phosphatidylcholine (homo sapiens) → diacylglycerol (homo sapiens) + sphingomyelin (homo sapiens)  (cytoplasm)
   Genes: Sgms1

8. Sphingomyelin deacylase
   H2O + sphingomyelin (homo sapiens) → R total + sphingosylphosphorylcholine (homo sapiens)  (cytoplasm)

9. Sphingomyelinase
   H2O + sphingosylphosphorylcholine (homo sapiens) → Choline phosphate + H+ + Sphingosine  (cytoplasm)

10. Sphingosine kinase, EC 2.7.1.91
   ATP + Sphingosine → ADP + H+ + Sphingosine 1-phosphate  (cytoplasm)
   Genes: Sphk2

11. Dihydroceramide desaturase
   dihydroceramide (homo sapiens) + FAD → ceramide (homo sapiens) + FADH2  (cytoplasm)
   Genes: (Degs1) or (Degs1)

12. Sphingolipid long chain base kinase  sphinganine, EC 2.7.1.91
   ATP + Sphinganine → ADP + H+ + Sphinganine 1-phosphate  (cytoplasm)
   Genes: Sphk2

13. Sphingosine-1-phosphate lyase
   H2O + Sphingosine 1-phosphate → Ethanolamine phosphate + H+ + Hexadecanoate (n-C16:0)  (endoplasmic_reticulum)
   Genes: Sgpl1

14. Sphingomyelin phosphodiesterase 3, neutral membrane (neutral sphingomyelinase II)
   H2O + sphingomyelin (homo sapiens) → Choline phosphate + ceramide (homo sapiens) + H+  (lysosome)
   Genes: (Smpd3) or (Smpd3)

15. N-acylsphingosine amidohydrolase
   ceramide (homo sapiens) + H2O → R total + Sphingosine  (lysosome)
   Genes: (Asah1) or (Asah1)

Subsystem: Sphingolipid Metabolism